Lipopolysaccharide Biosynthesis / Recycling in Pseudomonas putida KT2440
Subsystem of KBase model GCF_000007565.2, a genome-scale metabolic model of Pseudomonas putida KT2440. It holds 10 reactions and 3 genes.
The model file names no subsystems; reactions are grouped by the subsystem or pathway that their identifiers have in BiGG, VMH, KEGG or MetaCyc, so a group may be only a fragment of its pathway.

1. LPS heptose kinase I (LPS core synthesis) (rxn08708_c0)
   ATP + heptosyl-heptosyl-kdo2-lipidA <-> ADP + 4 H+ + phospho-heptosyl-heptosyl-kdo2-lipidA  (cytosol)
   Genes: PP_0344

2. heptosyltransferase III (LPS core synthesis) (rxn08712_c0)
   ADP-L-glycero-D-manno-heptose + phospho-heptosyl-heptosyl-kdo2-lipidA -> ADP + heptosyl-phospho-heptosyl-heptosyl-kdo2-lipidA  (cytosol)

3. LPS heptose kinase II (LPS core synthesis) (rxn08709_c0)
   ATP + heptosyl-phospho-heptosyl-heptosyl-kdo2-lipidA -> ADP + H+ + phospho-heptosyl-phospho-heptosyl-heptosyl-kdo2-lipidA  (cytosol)

4. 3-deoxy-D-manno-octulosonic acid transferase III (LPS core biosynthesis) (rxn08954_c0)
   CMP-KDO + phospho-heptosyl-phospho-heptosyl-heptosyl-kdo2-lipidA <-> CMP + H+ + kdo-phospho-heptosyl-phospho-heptosyl-heptosyl-kdo2-lipidA  (cytosol)
   Genes: PP_3016

5. rhamnosyltransferase I (LPS core biosynthesis) (rxn09225_c0)
   4 H+ + dTDP-rhamnose + kdo-phospho-heptosyl-phospho-heptosyl-heptosyl-kdo2-lipidA -> dTDP + inner core oligosaccharide lipid A  (cytosol)

6. glucosyltransferase I (LPS core synthesis) (rxn08618_c0)
   UDP-glucose + inner core oligosaccharide lipid A <-> UDP + 4 H+ + glucosyl-inner core oligosaccharide lipid A  (cytosol)
   Genes: PP_0343

7. galactosyltransferase I (LPS core synthesis) (rxn08583_c0)
   UDP-glucose + glucosyl-inner core oligosaccharide lipid A -> UDP + galactosyl-glucosyl-inner core oligosaccharide lipid A  (cytosol)

8. glucosyltransferase II (LPS core synthesis) (rxn08619_c0)
   UDP-glucose + galactosyl-glucosyl-inner core oligosaccharide lipid A -> UDP + glucosyl-galactosyl-glucosyl-inner core oligosaccharide lipid A  (cytosol)

9. glucosyltransferase III (LPS core synthesis) (rxn08620_c0)
   UDP-glucose + glucosyl-galactosyl-glucosyl-inner core oligosaccharide lipid A -> UDP + glucosyl-glucosyl-galactosyl-glucosyl-inner core oligosaccharide lipid A  (cytosol)

10. heptosyltransferase IV (LPS core synthesis) (rxn08713_c0)
   ADP-L-glycero-D-manno-heptose + glucosyl-glucosyl-galactosyl-glucosyl-inner core oligosaccharide lipid A -> ADP + core oligosaccharide lipid A  (cytosol)

Genes: PP_0344, PP_3016, PP_0343